Cardiolipin Biosynthesis CL(i-13:0/i-14:0/i-21:0/i-17:0) (SMP0057819, PW058744)

Organism: Homo sapiens
Category: Disease

Summary
Cardiolipin (CL) is an important component of the inner mitochondrial membrane where it constitutes about 20% of the total lipid composition. It is essential for the optimal function of numerous enzymes that are involved in mitochondrial energy metabolism. (Wikipedia) Cardiolipin biosynthesis occurs mainly in the mitochondria, but there also exists an alternative synthesis route for CDP-diacylglycerol that takes place in the endoplasmic reticulum. This second route may supplement this pathway. All membrane-localized enzymes are coloured dark green in the image. First, dihydroxyacetone phosphate (or glycerone phosphate) from glycolysis is used by the cytosolic enzyme glycerol-3-phosphate dehydrogenase [NAD(+)] to synthesize sn-glycerol 3-phosphate. Second, the mitochondrial outer membrane enzyme glycerol-3-phosphate acyltransferase esterifies an acyl-group to the sn-1 position of sn-glycerol 3-phosphate to form 1-acyl-sn-glycerol 3-phosphate (lysophosphatidic acid or LPA). Third, the enzyme 1-acyl-sn-glycerol-3-phosphate acyltransferase converts LPA into phosphatidic acid (PA or 1,2-diacyl-sn-glycerol 3-phosphate) by esterifying an acyl-group to the sn-2 position of the glycerol backbone. PA is then transferred to the inner mitochondrial membrane to continue cardiolipin synthesis. Fourth, magnesium-dependent phosphatidate cytidylyltransferase catalyzes the conversion of PA into CDP-diacylglycerol. Fifth, CDP-diacylglycerol--glycerol-3-phosphate 3-phosphatidyltransferase synthesizes phosphatidylglycerophosphate (PGP). Sixth, phosphatidylglycerophosphatase and protein-tyrosine phosphatase dephosphorylates PGP to form phosphatidylglycerol (PG). Last, cardiolipin synthase catalyzes the synthesis of cardiolipin by transferring a phosphatidyl group from a second CDP-diacylglycerol to PG. It requires a divalent metal cation cofactor. Newly synthesized cardiolipins undergo remodeling, a process carried out by the enzyme tafazzin. A mutated tafazzin gene disrupts this post-synthetic remodeling and causes Barth syndrome (BTHS), an X-linked human disease (PMID: 16973164). BTHS patients seem to lack acyl specificity and consequently, many potential cardiolipin species can exist (PMID: 16226238).

Proteins
Phosphatidate cytidylyltransferase 2 (CDS2, O95674); Cardiolipin synthase (CRLS1, Q9UJA2); CDP-diacylglycerol--glycerol-3-phosphate 3-phosphatidyltransferase, mitochondrial (PGS1, Q32NB8); Glycerol-3-phosphate acyltransferase 1, mitochondrial (GPAM, Q9HCL2); Glycerol-3-phosphate dehydrogenase [NAD(+)], cytoplasmic (GPD1, P21695); Phosphatidylglycerophosphatase and protein-tyrosine phosphatase 1 (PTPMT1, Q8WUK0); 1-acyl-sn-glycerol-3-phosphate acyltransferase epsilon (AGPAT5, Q9NUQ2)

Metabolites
CDP-DG(i-13:0/i-14:0); CDP-DG(i-21:0/i-17:0); CL(i-13:0/i-14:0/i-21:0/i-17:0); Coenzyme A; Cytidine monophosphate; Cytidine triphosphate; Dihydroxyacetone phosphate; Glycerol 3-phosphate; Hydrogen Ion; Isotetradecanoyl-CoA; Isotridecanoyl-CoA; LPA(i-13:0/0:0); NAD; NADH; PA(i-13:0/i-14:0); PG(i-13:0/i-14:0); PGP(i-13:0/i-14:0); Phosphate; Pyrophosphate; Water

Reactions and transport
1. NADH + Dihydroxyacetone phosphate + Hydrogen Ion => NAD + Glycerol 3-phosphate; catalyst: Glycerol-3-phosphate dehydrogenase [NAD(+)], cytoplasmic (GPD1)
2. Isotridecanoyl-CoA + Glycerol 3-phosphate => Coenzyme A + LPA(i-13:0/0:0); catalyst: Glycerol-3-phosphate acyltransferase 1, mitochondrial (GPAM)
3. LPA(i-13:0/0:0) + Isotetradecanoyl-CoA => Coenzyme A + PA(i-13:0/i-14:0); catalyst: 1-acyl-sn-glycerol-3-phosphate acyltransferase epsilon (AGPAT5)
4. Cytidine triphosphate + PA(i-13:0/i-14:0) => CDP-DG(i-13:0/i-14:0) + Pyrophosphate; catalyst: Phosphatidate cytidylyltransferase 2 (CDS2); EC 2.7.7.41
5. CDP-DG(i-13:0/i-14:0) + Glycerol 3-phosphate => Cytidine monophosphate + PGP(i-13:0/i-14:0); catalyst: CDP-diacylglycerol--glycerol-3-phosphate 3-phosphatidyltransferase, mitochondrial (PGS1); EC 2.7.8.5
6. Water + PGP(i-13:0/i-14:0) => Phosphate + PG(i-13:0/i-14:0); catalyst: Phosphatidylglycerophosphatase and protein-tyrosine phosphatase 1 (PTPMT1)
7. CDP-DG(i-21:0/i-17:0) + PG(i-13:0/i-14:0) => Cytidine monophosphate + CL(i-13:0/i-14:0/i-21:0/i-17:0); catalyst: Cardiolipin synthase (CRLS1)

Linked pathways
Glycolysis via Dihydroxyacetone phosphate

References
PMID 16678169, PMID 21173190, PMID 22409430, PMID 18238778, PMID 16460752, PMID 24549054, PMID 7772607, PMID 14702039, PMID 17974005